A KEGG organism pathway
Organism: Pseudomonas sp. ATCC 13867 (Prokaryotes > Bacteria > other Gammaproteobacteria > Pseudomonas)
Derived from the reference map by orthology, which does not show that the pathway is active here.

[Genes]
secY (H681_02875): preprotein translocase subunit SecY [K03076]
H681_02710: preprotein translocase subunit SecE [K03073]
secG (H681_21075): preprotein translocase subunit SecG [K03075]
secD (H681_18970): preprotein translocase subunit SecD [K03072]
secF (H681_18965): preprotein translocase subunit SecF [K03074]
yajC (H681_18975): preprotein translocase subunit YajC [K03210]
H681_25340: membrane protein insertase [K03217]
secA (H681_05670): preprotein translocase subunit SecA [K03070; EC 7.4.2.8]
H681_23005: preprotein translocase subunit SecB [K03071]
H681_18685: signal recognition particle protein [K03106; EC 3.6.5.4]
H681_01685: signal recognition particle-docking protein FtsY [K03110]
tatA (H681_14055): twin arginine translocase protein A [K03116]
tatA (H681_01975): twin arginine translocase protein A [K03116]
H681_01970: translocation protein TatB [K03117]
H681_01965: twin arginine-targeting protein translocase TatC [K03118]
H681_06730: signal peptidase I [K03100; EC 3.4.21.89]
lspA (H681_04685): lipoprotein signal peptidase [K03101; EC 3.4.23.36]

Name of this pathway: Protein export - Pseudomonas sp. ATCC 13867
KEGG pathway pdr03060
Class: Genetic Information Processing > Folding, sorting and degradation
